One subsystem of Path2Models BMID000000141083, a genome-scale metabolic model of Veillonella parvula (strain ATCC 10790 / DSM 2008 / JCM 12972 / Te3): 17 reactions and 23 genes.
The model assigns no subsystems; reactions are grouped by the KEGG pathway of their KEGG reaction, so a group may be only a fragment of its pathway. Arrows are two-way because the pipeline did not curate directions.

reaction | equation | compartment | EC | gene rule | PMID
UTP:alpha-D-glucose-1-phosphate uridylyltransferase | H(+) + diphosphate(3-) + UDP-D-glucose(2-) <=> H(+) + UTP (3-) + alpha-D-glucose 1-phosphate(2-) | intracellular | 2.7.7.9 | Vpar_0648 or MetaCyc_GHOS_669_MONOMER | -
alpha-D-Glucose 1-phosphate 1,6-phosphomutase | alpha-D-glucose 6-phosphate(2-) <=> alpha-D-glucose 1-phosphate(2-) | intracellular | 5.4.2.10, 5.4.2.2, 5.4.2.5, 5.4.2.6, 5.4.2.8 | Vpar_1545 or MetaCyc_GHOS_1607_MONOMER | -
UTP:N-acetyl-alpha-D-glucosamine-1-phosphate uridylyltransferase | H(+) + diphosphate(3-) + UDP-N-acetyl-alpha-D-glucosamine(2-) <=> H(+) + UTP (3-) + N-acetyl-alpha-D-glucosamine 1-phosphate(2-) | intracellular | 2.7.7.23 | Vpar_0607 or MetaCyc_GHOS_628_MONOMER | -
Acetyl-CoA:D-glucosamine-1-phosphate N-acetyltransferase | H(+) + CoA + N-acetyl-alpha-D-glucosamine 1-phosphate(2-) <=> acetyl-CoA(4-) + alpha-D-glucosamine 1-phosphate(1-) | intracellular | 2.3.1.157 | Vpar_0607 or MetaCyc_GHOS_628_MONOMER | -
D-Glucosamine 1-phosphate 1,6-phosphomutase | alpha-D-glucosamine 1-phosphate(1-) <=> 2-ammonio-2-deoxy-D-glucopyranose 6-phosphate(1-) | intracellular | 5.4.2.10, 5.4.2.2 | Vpar_0295 or MetaCyc_GHOS_299_MONOMER | -
L-glutamine:D-fructose-6-phosphate isomerase (deaminating) | L-glutamine zwitterion + beta-D-fructofuranose 6-phosphate(2-) <=> 2-ammonio-2-deoxy-D-glucopyranose 6-phosphate(1-) + L-glutamate | intracellular | 2.6.1.16 | Vpar_0299 or MetaCyc_GHOS_303_MONOMER | -
D-glucosamine-6-phosphate aminohydrolase (ketol isomerizing) | H2O + 2-ammonio-2-deoxy-D-glucopyranose 6-phosphate(1-) <=> NH4(+) + beta-D-fructofuranose 6-phosphate(2-) | intracellular | 3.5.99.6 | Vpar_0299 | -
alpha-D-Glucose 6-phosphate ketol-isomerase | beta-D-fructofuranose 6-phosphate(2-) <=> alpha-D-glucose 6-phosphate(2-) | intracellular | 5.3.1.9 | Vpar_0658 | -
ATP:D-fructose 6-phosphotransferase | H(+) + ADP + beta-D-fructofuranose 6-phosphate(2-) <=> beta-D-fructofuranose + ATP | intracellular | 2.7.1.1, 2.7.1.4 | MetaCyc_GHOS_112_MONOMER | -
UDP-glucose 4-epimerase | UDP-D-glucose(2-) <=> UDP-alpha-D-galactose | intracellular | 5.1.3.2 | Vpar_0032 or Vpar_0659 or MetaCyc_GHOS_680_MONOMER | -
UDP-N-acetyl-D-glucosamine 2-epimerase | H2O + UDP-N-acetyl-alpha-D-glucosamine(2-) <=> H(+) + UDP + N-acetyl-alpha-D-mannosamine | intracellular | 3.2.1.-, 3.2.1.183, 5.1.3.14 | Vpar_1541 or MetaCyc_GHOS_1603_MONOMER | -
UDP-N-acetyl-D-glucosamine 2-epimerase | UDP-N-acetyl-alpha-D-glucosamine(2-) <=> UDP-N-acetyl-alpha-D-mannosamine | intracellular | 5.1.3.14 | Vpar_1541 or MetaCyc_GHOS_1603_MONOMER | -
Phosphoenolpyruvate:UDP-N-acetyl-D-glucosamine 1-carboxyvinyl-transferase | UDP-N-acetyl-alpha-D-glucosamine(2-) + phosphoenolpyruvate <=> UDP-N-acetyl-3-O-(1-carboxylatovinyl)-alpha-D-glucosamine + phosphate | intracellular | 2.5.1.7 | Vpar_0517 or MetaCyc_GHOS_534_MONOMER | -
UDP-N-acetylmuramate:NADP+ oxidoreductase | H(+) + NADH(2-) + UDP-N-acetyl-3-O-(1-carboxylatovinyl)-alpha-D-glucosamine <=> UDP-N-acetyl-alpha-D-muramate + NAD(+) | intracellular | 1.1.1.158 | Vpar_1326 | -
UDP-glucose:NAD+ 6-oxidoreductase | H2O + UDP-D-glucose(2-) + 2 NAD(+) <=> 3 H(+) + 2 NADH(2-) + UDP-alpha-D-glucuronate(3-) | intracellular | 1.1.1.22 | Vpar_0683 | -
UDP-N-acetylmuramate:NADP+ oxidoreductase | H(+) + UDP-N-acetyl-3-O-(1-carboxylatovinyl)-alpha-D-glucosamine + NADPH <=> NADP(+) + UDP-N-acetyl-alpha-D-muramate | intracellular | 1.1.1.158 | Vpar_1326 or MetaCyc_GHOS_1360_MONOMER | -
chitobiose N-acetylglucosaminohydrolase | N,N'-diacetylchitobiose + H2O <=> 2 N-acetyl-D-glucosamine | intracellular | 3.2.1.52 | Vpar_1773 | -

Subsystem: Amino sugar and nucleotide sugar metabolism